Pathway: Two-component system - Diaphorobacter sp. JS3050
KEGG pathway dij02020
Organism: Diaphorobacter sp. JS3050 (Prokaryotes > Bacteria > Betaproteobacteria > Diaphorobacter)
Projected from a reference pathway through KEGG orthologs, so not all of it need apply to this organism.
Only part of this genome's gene assignments is listed here.
Class: Environmental Information Processing > Signal transduction

Interactions and regulation (reference wiring, genes placed by orthology):
  Key: -> activation, -| inhibition, => induced expression, =| repressed expression, --- binding, -+- dissociation, ..> indirect effect, -/- lost interaction, ... state change.
  Orthophosphate is linked to phoR (relation type not given)
  phoR -> phoB (phosphorylation)
  Copper is linked to HND92_09935 [cusS] (relation type not given)
  ntrC => glnA

Genes:
  HND92_02610: nitrate reductase subunit alpha [K00370; EC 1.7.5.1, 1.7.99.-]
  narI (HND92_02630): (GenBank) respiratory nitrate reductase subunit gamma [K00374; EC 1.7.5.1, 1.7.99.-]
  ccoN (HND92_06270): cytochrome c oxidase cbb3-type subunit I [K00404; EC 7.1.1.9]
  ccoO (HND92_06275): cytochrome c oxidase cbb3-type subunit II [K00405]
  ccoP (HND92_06285): cytochrome c oxidase cbb3-type subunit III [K00406]
  petA (HND92_05110): ubiquinol-cytochrome c reductase iron-sulfur subunit [K00411; EC 7.1.1.8]
  petA (HND92_09995): ubiquinol-cytochrome c reductase iron-sulfur subunit [K00411; EC 7.1.1.8]
  HND92_16965: acetyl-CoA C-acyltransferase [K00626; EC 2.3.1.9]
  HND92_06645: alkaline phosphatase [K01113; EC 3.1.3.1]
  glnA (HND92_06830): glutamine synthetase [K01915; EC 6.3.1.2]
  pstS (HND92_08235): (GenBank) phosphate ABC transporter substrate-binding protein PstS [K02040]
  pstS (HND92_15505): (GenBank) phosphate ABC transporter substrate-binding protein PstS [K02040]
  dnaA (HND92_00005): chromosomal replication initiator protein [K02313]
  flgM (HND92_17235): negative regulator of flagellin synthesis FlgM [K02398]
  flhC (HND92_12930): flagellar transcriptional activator FlhC [K02402]
  flhD (HND92_12925): flagellar transcriptional activator FlhD [K02403]
  motA (HND92_17185): (GenBank) flagellar motor stator protein MotA [K02556]
  HND92_16205: sigma-54-dependent Fis family transcriptional regulator [K02667]
  HND92_00370: PAS domain-containing methyl-accepting chemotaxis protein [K03406]
  uraH (HND92_06480): (GenBank) hydroxyisourate hydrolase [K07127; EC 3.5.2.17]
  msrP (HND92_04800): methionine sulfoxide reductase catalytic subunit [K07147; EC 1.8.-.-]
  phoR (HND92_08265): two-component system, OmpR family, phosphate regulon sensor histidine kinase PhoR [K07636; EC 2.7.13.3]
  HND92_09935: heavy metal sensor histidine kinase [K07644; EC 2.7.13.3]
  phoB (HND92_08260): two-component system, OmpR family, phosphate regulon response regulator PhoB [K07657]
  ompR (HND92_13825): two-component system, OmpR family, phosphate regulon response regulator OmpR [K07659]
  ntrC (HND92_06845): two-component system, NtrC family, nitrogen regulation response regulator GlnG [K07712]
  HND92_09880: efflux RND transporter permease subunit [K07787]
  HND92_11715: tripartite tricarboxylate transporter permease [K07793]
  HND92_15160: tripartite tricarboxylate transporter permease [K07793]
  HND92_11720: tripartite tricarboxylate transporter TctB family protein [K07794]
  HND92_15165: tripartite tricarboxylate transporter TctB family protein [K07794]
  HND92_11725: tripartite tricarboxylate transporter substrate binding protein [K07795]
  HND92_09870: TolC family protein [K07796]
  HND92_09875: efflux RND transporter periplasmic adaptor subunit [K07798]
  HND92_14635: response regulator transcription factor [K08083]
  ttrA (HND92_07965): (GenBank) tetrathionate reductase subunit TtrA [K08357]
  HND92_07975: 4Fe-4S dicluster domain-containing protein [K08358]
  nrfD (HND92_07970): (GenBank) polysulfide reductase NrfD [K08359]
  HND92_04280: transporter substrate-binding domain-containing protein [K10001]
  HND92_04290: amino acid ABC transporter permease [K10002]
  HND92_04285: amino acid ABC transporter permease [K10003]
  HND92_04295: amino acid ABC transporter ATP-binding protein [K10004; EC 7.4.2.1]
  HND92_11105: Crp/Fnr family transcriptional regulator [K10914]
  HND92_18860: cyclic nucleotide-binding domain-containing protein [K10914]
  HND92_00140: dicarboxylate\/amino acid:cation symporter [K11103]
  HND92_04245: DctP family TRAP transporter solute-binding subunit [K11688]
  dctP (HND92_06050): (GenBank) TRAP transporter substrate-binding protein DctP [K11688]
  HND92_07600: TRAP transporter substrate-binding protein [K11688]
  HND92_09405: TRAP transporter substrate-binding protein [K11688]
  HND92_10545: DctP family TRAP transporter solute-binding subunit [K11688]
  HND92_13720: TRAP transporter substrate-binding protein [K11688]
  HND92_15150: TRAP transporter substrate-binding protein [K11688]
  HND92_06060: TRAP transporter small permease subunit [K11689]
  HND92_07595: TRAP transporter small permease [K11689]
  HND92_09395: TRAP transporter small permease [K11689]
  HND92_10550: TRAP transporter small permease [K11689]
  HND92_13715: TRAP transporter small permease subunit [K11689]
  HND92_04250: TRAP transporter large permease [K11690]
  HND92_06055: TRAP transporter large permease subunit [K11690]
  HND92_07590: TRAP transporter large permease subunit [K11690]
  HND92_09400: TRAP transporter large permease subunit [K11690]
  HND92_10555: TRAP transporter large permease [K11690]
  HND92_13710: TRAP transporter large permease subunit [K11690]
  HND92_03205: hybrid sensor histidine kinase/response regulator [K20975; EC 2.7.13.3]
